output (mishakula-group/BioEMMA_article): L-asparagine biosynthesis III (tRNA-dependent)
Organism: an organism or community that the file does not name
6 reactions and 5 genes.

reaction | equation | compartment | EC | gene rule | PMID
rxn00189_c0: L-Glutamine amidohydrolase | H2O + L-Glutamine → NH3 + L-Glutamate | cytosol | 3.5.1.38, 3.5.1.1 | BJKHBEAE_04026 or BJKHBEAE_00221 | -
rxn00342_c0: L-Asparagine amidohydrolase | H2O + L-Asparagine → NH3 + L-Aspartate | cytosol | 3.5.1.38, 3.5.1.1 | BJKHBEAE_04026 or BJKHBEAE_00221 | -
rxn00347_c0: L-Aspartate ammonia-lyase | L-Aspartate → NH3 + Fumarate | cytosol | 4.3.1.1 | BJKHBEAE_04026 or BJKHBEAE_00221 or BJKHBEAE_00382 or BJKHBEAE_01828 | -
rxn06433_c0: L-Aspartate:tRNAAsn ligase (AMP-forming) | ATP + L-Aspartate + tRNA(Asn) → PPi + H+ + AMP + Asp-tRNA(Asn) | cytosol | 6.1.1.23, 6.1.1.12 | BJKHBEAE_00122 | -
rxn06936_c0: L-Aspartate:tRNA(Asp) ligase (AMP-forming) | ATP + L-Aspartate + tRNA(Asp) ⇌ PPi + H+ + AMP + L-Aspartyl-tRNA(Asp) | cytosol | 6.1.1.23, 6.1.1.12 | BJKHBEAE_00122 | -
rxn01153_c0: D-Glutamine amidohydrolase | H2O + D-Glutamine → NH3 + D-Glutamate | cytosol | 3.5.1.38, 3.5.1.1 | BJKHBEAE_04026 or BJKHBEAE_00221 | -